Taurine and hypotaurine metabolism in Homo sapiens
Subsystem of reconA (resendislab/Modeling_Heterogeneity_Cancer_Metabolism_MICOM), a genome-scale metabolic model of Homo sapiens. It holds 4 reactions and 4 genes.

1. cysteine oxidase, EC 1.13.11.20
   dioxygen + L-cysteine → 2 H+ + 3-sulfino-L-alanine(1-)  (cytoplasm)
   Genes: CDO1 [HGNC:1795]
   Evidence: PMID 14514920

2. 3-Sulfino-L-alanine carboxy-lyase, EC 4.1.1.15
   2 H+ + 3-sulfino-L-alanine(1-) → CO2 + hypotaurine  (cytoplasm)
   Genes: CSAD [HGNC:18966] or GAD1 [HGNC:4092] or GAD2 [HGNC:4093]

3. Hypotaurine oxidase
   dioxygen + 2 hypotaurine → 2 taurine  (cytoplasm)
   Evidence: PMID 15189131
   Note: SAB mechanism follows uncertain information in PMID 15189131

4. hypotaurine:NAD+ oxidoreductase Taurine and hypotaurine metabolism EC:1.8.1.3
   H2O + NAD(1-) + hypotaurine ⇌ H+ + NADH(2-) + taurine  (cytoplasm)
   Evidence: PMID 13979247, 16680556, 7295801